# Triacylglycerol Degradation TG(22:1(13Z)/18:1(11Z)/20:0) (SMP0014096, PW014960)

Organism: Arabidopsis thaliana
Category: Metabolite Pathway / Metabolic

## Summary
In higher plants, the primary seed storage reserve is triacylglycerol rather than carbohydrates. Thus, triacylglycerol degradation is an important pathway from which plants obtain energy for growth. First, triacylglycerol lipase, an enzyme localized to the oil body (storage vacuole) membrane, catalyzes the conversion of a triglyceride into a 1,2-diglyceride. Second, the predicted enzyme diglyceride lipase (coloured orange in the image) is theorized to catalyze the conversion of a 1,2-diglyceride iinto a 2-acylglycerol. Third, a 2-acylglycerol is spontaneously converted into a 1-monoglyceride. Fourth, acylhydrolase catalyzes the conversion of a 1-monoglyceride into glycerol. Fifth, glycerol kinase catalyzes the conversion of glycerol into glycerol 3-phosphate. Sixth, glycerol-3-phosphate dehydrogenase (coloured dark green in the image), localized to the mitochondrial inner membrane, catalyzes the conversion of glycerol 3-phosphate into glycerone phosphate.

## Proteins
glycerol kinase (NHO1, Q9M8L4); acylhydrolase (DSEL, O49523); glycerol 3-phosphate transporter (?, Z0Z000); glycerol-3-phosphate dehydrogenase (SDP6, Q9SS48); diglyceride lipase (?, Z0Z000); triacylglycerol lipase (SDP1, Q9LZA6)

## Metabolites
Adenosine diphosphate; Adenosine triphosphate; Arachidic acid; DG(22:1(13Z)/18:1(11Z)/0:0); Erucic acid; Glycerol; Glycerol 3-phosphate; Glycerone phosphate; Hydrogen Ion; MG(0:0/18:1(11Z)/0:0); MG(18:1(11Z)/0:0/0:0); TG(22:1(13Z)/18:1(11Z)/20:0); Water; an electron-transfer quinone; cis-Vaccenic acid; electron-transfer quinol

## Reactions
1. Water + TG(22:1(13Z)/18:1(11Z)/20:0) => DG(22:1(13Z)/18:1(11Z)/0:0) + Arachidic acid + Hydrogen Ion; catalysed by triacylglycerol lipase (SDP1); EC 3.1.1.3
2. DG(22:1(13Z)/18:1(11Z)/0:0) + Water => Hydrogen Ion + MG(0:0/18:1(11Z)/0:0) + Erucic acid; catalysed by diglyceride lipase (?); EC 3.1.1.34/3.1.1.79
3. MG(0:0/18:1(11Z)/0:0) => MG(18:1(11Z)/0:0/0:0); spontaneous
4. Water + MG(18:1(11Z)/0:0/0:0) => Glycerol + Hydrogen Ion + cis-Vaccenic acid; catalysed by acylhydrolase (DSEL); EC 3.1.1.23
5. Glycerol + Adenosine triphosphate <=> Adenosine diphosphate + Hydrogen Ion + Glycerol 3-phosphate; catalysed by glycerol kinase (NHO1); EC 2.7.1.30
6. Transport: Glycerol 3-phosphate [Cytosol] => Glycerol 3-phosphate [Mitochondrial Inner Membrane]; transporter: glycerol 3-phosphate transporter (?)
7. Glycerol 3-phosphate + an electron-transfer quinone => Glycerone phosphate + electron-transfer quinol; catalysed by glycerol-3-phosphate dehydrogenase (SDP6); EC 1.1.5.3

## Linked pathways
diacylglycerol and triacylglycerol biosynthesis via TG(22:1(13Z)/18:1(11Z)/20:0)

## References
PMID 22303259, PMID 21477884, PMID 14756771, PMID 12586344, PMID 11130712, PMID 27862469, PMID 11130713